Taurine and hypotaurine metabolism in Gardnerella vaginalis
Subsystem of 2702.338 (emmamglass/bacterialvaginosis_interactions), a genome-scale metabolic model of Gardnerella vaginalis. It holds 3 reactions and 2 genes.
The model file names no subsystems; reactions are grouped by the subsystem or pathway that their identifiers have in BiGG, VMH, KEGG or MetaCyc, so a group may be only a fragment of its pathway.
Gene identifiers with a prefix, such as gva:HMPREF0424_0623, appear to be sequence matches in KEGG and can belong to other species.

- Acetate + ATP ⇌ Acetylphosphate + ADP in the cytosol. Acetate Kinase (Ec:2.7.2.1) (EC 2.7.2.15), encoded by gva:HMPREF0424_0623.
- Phosphate + Acetyl-CoA ⇌ CoA + Acetylphosphate in the cytosol. Acetyl-Coa:Phosphate Acetyltransferase (EC 2.3.1.8), encoded by gva:HMPREF0424_0624.
- Cysteamine + O2 ⇌ Hypotaurine + H+ in the cytosol. Cysteamine:oxygen oxidoreductase (EC 1.13.11.19), no gene assigned.